Cell wall biosynthesis in Helicobacter pylori Hp P 3b
Subsystem of AGORA2 Helicobacter pylori Hp P 3b, a genome-scale metabolic model of Helicobacter pylori Hp P 3b, version 2.01. It holds 35 reactions and 26 genes.
Reactions are grouped by the subsystem they have in other AGORA2 strains.

1. R07384 (CDPEAS)
   CMP + 2 proton + Plasmenylethanolamine <=> 1-Alkenyl-2-acylglycerol + CDP-ethanolamine(1-)  (cytoplasm)
   Genes: AYS51_RS02295 or WP_000967165.1
   MetaNetX MNXR17268

2. Ethanolamine ammonia-lyase (ETHAAL), EC 4.3.1.7
   Ethanolamine => Acetaldehyde + Ammonium  (cytoplasm)
   Genes: AYS51_RS05385 or WP_000893821.1
   Rhea 15316; KEGG R00749; MetaNetX MNXR97968

3. glucosamine-1-phosphate N-acetyltransferase (G1PACT), EC 2.3.1.157
   Acetyl-CoA + D-Glucosamine 1-phosphate => N-Acetyl-D-glucosamine 1-phosphate + Coenzyme A + proton  (cytoplasm)
   Genes: 992100.3.674_5_4.peg
   MetaNetX MNXR2417

4. glutamine synthetase (uaaAgld) (GLNSP1), EC 6.3.1.2
   ATP + Ammonium + Undecaprenyl-diphospho-N-acetylmuramoyl-(N-acetylglucosamine)-L-alanyl-D-glutamyl-L-lysyl-D-alanyl-D-alanine => ADP + proton + hydrogenphosphate + Undecaprenyl-diphospho-N-acetylmuramoyl-(N-acetylglucosamine)-L-alanyl-D-glutaminyl-L-lysyl-D-alanyl-D-alanine  (cytoplasm)
   Genes: AYS51_RS02385
   MetaNetX MNXR83019

5. Hexadecanoyl(palmitoyl)-glycerol-3-phosphate O-acyltransferase (HDG3PACT)
   Glycerol 3-phosphate + fa6coa,Iso-C16:0 CoA Isohexadecanoyl-CoA <=> 1-hexadecanoyl-sn-glycerol 3-phosphate + Coenzyme A  (cytoplasm)
   Genes: WP_001874782.1 or (AYS51_RS00950 and AYS51_RS07335)
   MetaNetX MNXR80496

6. phosphoglucosamine mutase (PGAMT), EC 5.4.2.10
   D-Glucosamine 1-phosphate <=> D-Glucosamine 6-phosphate  (cytoplasm)
   Genes: 992100.3.1295_3.peg or 992100.3.69_3.peg
   MetaNetX MNXR4183

7. Stearoyl-glycerol-3-phosphate O-acyltransferase (SGAT)
   Glycerol 3-phosphate + Stearoyl-CoA (n-C18:0CoA) => 1-octadecanoyl-sn-glycerol 3-phosphate + Coenzyme A  (cytoplasm)
   Genes: WP_001874782.1 or (AYS51_RS00950 and AYS51_RS07335)
   MetaNetX MNXR92341

8. Tetradecanoyl-CoA(myristoyl)-glycerol-3-phosphate O-acyltransferase (TDG3PACT)
   Glycerol 3-phosphate + Tetradecanoyl-CoA (n-C14:0CoA) <=> 1-tetradecanoyl-sn-glycerol 3-phosphate + Coenzyme A  (cytoplasm)
   Genes: WP_001874782.1 or (AYS51_RS07335 and AYS51_RS00950)
   MetaNetX MNXR28660

9. DTDP-4-Dehydrorhamnose 3, 5-Epimerase (TDPDRE), EC 5.1.3.13
   dTDP-4-dehydro-6-deoxy-alpha-D-glucose(2-) => dTDP-4-dehydro-6-deoxy-L-mannose(2-)  (cytoplasm)
   MetaNetX MNXR74752

10. myristoyl-lipoteichoic acid synthesis (n=24), linked, N-acetylglucosamine substituted (TECA5S140), EC 2.7.8.-
   Myristoyllipoteichoic acid (n=24), linked, unsubstituted + 24 UDP-N-acetyl-alpha-D-glucosamine(2-) <=> 24 proton + Myristoyllipoteichoic acid (n=24), linked, N-acetyl-D-glucosamine + 24 UDP  (cytoplasm)
   Genes: AYS51_RS07780
   MetaNetX MNXR67455

11. palmitoyl-lipoteichoic acid synthesis (n=24), linked, N-acetylglucosamine substituted (TECA5S160), EC 2.7.8.-
   Palmitoyllipoteichoic acid (n=24), linked, unsubstituted + 24 UDP-N-acetyl-alpha-D-glucosamine(2-) <=> 24 proton + Palmitoyllipoteichoic acid (n=24), linked, N-acetyl-D-glucosamine + 24 UDP  (cytoplasm)
   Genes: AYS51_RS07780
   MetaNetX MNXR67454

12. stearoyl-lipoteichoic acid synthesis (n=24), linked, N-acetylglucosamine substituted (TECA5S180), EC 2.7.8.-
   Stearoyllipoteichoic acid (n=24), linked, unsubstituted + 24 UDP-N-acetyl-alpha-D-glucosamine(2-) <=> 24 proton + Stearoyllipoteichoic acid (n=24), linked, N-acetyl-D-glucosamine + 24 UDP  (cytoplasm)
   Genes: AYS51_RS07780
   MetaNetX MNXR67456

13. anteisopentadecanoyl-lipoteichoic acid synthesis (n=24), linked, N-acetylglucosamine substituted (TECA5SAI15), EC 2.7.8.-
   Anteisopentadecanoyllipoteichoic acid (n=24), linked, unsubstituted + 24 UDP-N-acetyl-alpha-D-glucosamine(2-) <=> Anteisopentadecanoyllipoteichoic acid (n=24), linked, N-acetyl-D-glucosamine + 24 proton + 24 UDP  (cytoplasm)
   Genes: AYS51_RS07780
   MetaNetX MNXR67461

14. anteisoheptadecanoyl-lipoteichoic acid synthesis (n=24), linked, N-acetylglucosamine substituted (TECA5SAI17), EC 2.7.8.-
   Anteisoheptadecanoyllipoteichoic acid (n=24), linked, unsubstituted + 24 UDP-N-acetyl-alpha-D-glucosamine(2-) <=> Anteisoheptadecanoyllipoteichoic acid (n=24), linked, N-acetyl-D-glucosamine + 24 proton + 24 UDP  (cytoplasm)
   Genes: AYS51_RS07780
   MetaNetX MNXR67458

15. isotetradecanoyl-lipoteichoic acid synthesis (n=24), linked, N-acetylglucosamine substituted (TECA5SI14), EC 2.7.8.-
   Isotetradecanoyllipoteichoic acid (n=24), linked, unsubstituted + 24 UDP-N-acetyl-alpha-D-glucosamine(2-) <=> 24 proton + Isotetradecanoyllipoteichoic acid (n=24), linked, N-acetyl-D-glucosamine + 24 UDP  (cytoplasm)
   Genes: AYS51_RS07780
   MetaNetX MNXR67459

16. isopentadecanoyl-lipoteichoic acid synthesis (n=24), linked, N-acetylglucosamine substituted (TECA5SI15), EC 2.7.8.-
   Isopentadecanoyllipoteichoic acid (n=24), linked, unsubstituted + 24 UDP-N-acetyl-alpha-D-glucosamine(2-) <=> 24 proton + Isopentadecanoyllipoteichoic acid (n=24), linked, N-acetyl-D-glucosamine + 24 UDP  (cytoplasm)
   Genes: AYS51_RS07780
   MetaNetX MNXR67460

17. isohexadecanoyl-lipoteichoic acid synthesis (n=24), linked, N-acetylglucosamine substituted (TECA5SI16), EC 2.7.8.-
   Isohexadecanoyllipoteichoic acid (n=24), linked, unsubstituted + 24 UDP-N-acetyl-alpha-D-glucosamine(2-) <=> 24 proton + Isohexadecanoyllipoteichoic acid (n=24), linked, N-acetyl-D-glucosamine + 24 UDP  (cytoplasm)
   Genes: AYS51_RS07780
   MetaNetX MNXR67462

18. isoheptadecanoyl-lipoteichoic acid synthesis (n=24), linked, N-acetylglucosamine substituted (TECA5SI17), EC 2.7.8.-
   Isoheptadecanoyllipoteichoic acid (n=24), linked, unsubstituted + 24 UDP-N-acetyl-alpha-D-glucosamine(2-) <=> 24 proton + Isoheptadecanoyllipoteichoic acid (n=24), linked, N-acetyl-D-glucosamine + 24 UDP  (cytoplasm)
   Genes: AYS51_RS07780
   MetaNetX MNXR67457

19. UDP-N-acetylenolpyruvoylglucosamine reductase (UAPGR), EC 1.1.1.158
   proton + Nicotinamide adenine dinucleotide phosphate - reduced + UDP-N-acetyl-3-O-(1-carboxyvinyl)-D-glucosamine => Nicotinamide adenine dinucleotide phosphate + UDP-N-acetylmuramate  (cytoplasm)
   Genes: AYS51_RS06880 or WP_000890980.1
   MetaNetX MNXR55988

20. UDP-N-acetylmuramoyl-L-alanine synthetase (UAMAS), EC 6.3.2.8
   L-alanine + ATP + UDP-N-acetylmuramate => ADP + proton + hydrogenphosphate + UDP-N-acetylmuramoyl-L-alanine  (cytoplasm)
   Genes: AYS51_RS02935 or WP_000897529.1
   MetaNetX MNXR55986

21. UDP-N-acetylmuramoyl-L-alanyl-D-glutamate synthetase (UAMAGS), EC 6.3.2.9
   ATP + D-Glutamate + UDP-N-acetylmuramoyl-L-alanine => ADP + proton + hydrogenphosphate + UDP-N-acetylmuramoyl-L-alanyl-D-glutamate  (cytoplasm)
   Genes: WP_000703478.1 or AYS51_RS02300
   MetaNetX MNXR5205

22. UDP-N-acetylmuramoyl-L-alanyl-D-glutamate:L-lysine ligase (AMAGLL)
   ATP + L-lysine + UDP-N-acetylmuramoyl-L-alanyl-D-glutamate <=> ADP + proton + hydrogenphosphate + UDP-N-acetylmuramoyl-L-alanyl-alpha-D-glutamyl-L-lysine  (cytoplasm)
   Genes: WP_000816553.1 or AYS51_RS04080

23. UDP-N-acetylmuramoyl-L-alanyl-D-glutamyl-meso-2,6-diaminopimelate synthetase (UAAGDS), EC 6.3.2.13
   meso-2,6-Diaminoheptanedioate + ATP + UDP-N-acetylmuramoyl-L-alanyl-D-glutamate => ADP + proton + hydrogenphosphate + UDP-N-acetylmuramoyl-L-alanyl-D-gamma-glutamyl-meso-2,6-diaminopimelate  (cytoplasm)
   Genes: AYS51_RS07265
   MetaNetX MNXR5186

24. UDP-N-acetylmuramoyl-L-alanyl-D-glutamyl-meso-2,6-diaminopimeloyl-D-alanyl-D-alanine synthetase (UGMDDS), EC 6.3.2.15
   D-Alanyl-D-alanine + ATP + UDP-N-acetylmuramoyl-L-alanyl-D-gamma-glutamyl-meso-2,6-diaminopimelate => ADP + proton + hydrogenphosphate + UDP-N-acetylmuramoyl-L-alanyl-D-glutamyl-meso-2,6-diaminopimeloyl-D-alanyl-D-alanine  (cytoplasm)
   MetaNetX MNXR5251

25. phospho-N-acetylmuramoyl-pentapeptide-transferase (meso-2,6-diaminopimelate) (PAPPT3), EC 2.7.8.13
   Undecaprenyl phosphate + UDP-N-acetylmuramoyl-L-alanyl-D-glutamyl-meso-2,6-diaminopimeloyl-D-alanyl-D-alanine => Undecaprenyl-diphospho-N-acetylmuramoyl-L-alanyl-D-glutamyl-meso-2,6-diaminopimeloyl-D-alanyl-D-alanine + UMP  (cytoplasm)
   Genes: WP_000967165.1 or AYS51_RS02295
   MetaNetX MNXR4101

26. UDP-N-acetylglucosamine-N-acetylmuramyl-(pentapeptide)pyrophosphoryl-undecaprenol N-acetylglucosamine transferase (UAGPT3), EC 2.4.1.227
   UDP-N-acetyl-alpha-D-glucosamine(2-) + Undecaprenyl-diphospho-N-acetylmuramoyl-L-alanyl-D-glutamyl-meso-2,6-diaminopimeloyl-D-alanyl-D-alanine => proton + Undecaprenyl-diphospho-N-acetylmuramoyl-(N-acetylglucosamine)-L-ala-D-glu-meso-2,6-diaminopimeloyl-D-ala-D-ala + UDP  (cytoplasm)
   Genes: AYS51_RS05610 or WP_000666666.1
   MetaNetX MNXR55985

27. glutamine synthetase (uaagmda) (GLNSP3), EC 6.3.1.2
   ATP + Ammonium + Undecaprenyl-diphospho-N-acetylmuramoyl-(N-acetylglucosamine)-L-ala-D-glu-meso-2,6-diaminopimeloyl-D-ala-D-ala => ADP + proton + hydrogenphosphate + Undecaprenyl-diphospho-N-acetylmuramoyl-(N-acetylglucosamine)-L-alanyl-D-glutaminyl-meso-2,6-diaminopimeloyl-D-alanyl-D-alanine  (cytoplasm)
   Genes: AYS51_RS02385
   MetaNetX MNXR83021

28. Peptidoglycan subunit synthesis (PEPGLY)
   Peptidoglycan polymer (n-1 subunits) + proton + Undecaprenyl-diphospho-N-acetylmuramoyl-(N-acetylglucosamine)-L-ala-D-glu-meso-2,6-diaminopimeloyl-D-ala-D-ala => Peptidoglycan polymer (n subunits) + Carbon dioxide + Undecaprenyl diphosphate  (cytoplasm)
   Genes: AYS51_RS02810
   MetaNetX MNXR67415

29. undecaprenyl-diphosphatase (UDCPDP), EC 3.6.1.27
   Water + Undecaprenyl diphosphate => proton + hydrogenphosphate + Undecaprenyl phosphate  (cytoplasm)
   MetaNetX MNXR55989

30. UDP-N-acetylglucosamine:undecaprenylphosphate N-acetylglucosamine -1-phosphate transferase (ACGAMT), EC 2.7.8.33
   UDP-N-acetyl-alpha-D-glucosamine(2-) + Undecaprenyl phosphate => UMP + Undecaprenyl diphospho N-acetyl-glucosamine  (cytoplasm)
   Genes: AYS51_RS07780
   MetaNetX MNXR81467

31. phospho-N-acetylmuramoyl-pentapeptide-transferase (gamma-glutamate) (PAPPT2), EC 2.7.8.13
   UDP-N-acetylmuramoyl-L-alanyl-gamma-D-glutamyl-L-lysyl-D-alanyl-D-alanine + Undecaprenyl phosphate => Undecaprenyl-diphospho-N-acetylmuramoyl-L-alanyl-gamma-D-glutamyl-L-lysyl-D-alanyl-D-alanine + UMP  (cytoplasm)
   Genes: WP_000967165.1 or AYS51_RS02295
   MetaNetX MNXR55822

32. UDP-N-acetylglucosamine-N-acetylmuramyl-(pentapeptide)pyrophosphoryl-undecaprenol N-acetylglucosamine transferase (UAGPT2), EC 2.4.1.227
   Undecaprenyl-diphospho-N-acetylmuramoyl-L-alanyl-gamma-D-glutamyl-L-lysyl-D-alanyl-D-alanine + UDP-N-acetyl-alpha-D-glucosamine(2-) => proton + Undecaprenyl-diphospho-N-acetylmuramoyl-(N-acetylglucosamine)-L-alanyl-gamma-D-glutamyl-L-lysyl-D-alanyl-D-alanine + UDP  (cytoplasm)
   Genes: WP_000666666.1 or AYS51_RS05610
   MetaNetX MNXR55984

33. glutamine synthetase (uaaGgla) (GLNSP2), EC 6.3.1.2
   ATP + Ammonium + Undecaprenyl-diphospho-N-acetylmuramoyl-(N-acetylglucosamine)-L-alanyl-gamma-D-glutamyl-L-lysyl-D-alanyl-D-alanine => ADP + proton + hydrogenphosphate + Undecaprenyl-diphospho-N-acetylmuramoyl-(N-acetylglucosamine)-L-alanyl-D-isoglutaminyl-L-lysyl-D-alanyl-D-alanine  (cytoplasm)
   Genes: AYS51_RS02385
   MetaNetX MNXR83020

34. Undecaprenyl diphosphate synthase (UDCPDPS), EC 2.5.1.31
   Farnesyl diphosphate + 8 Isopentenyl diphosphate => 8 Diphosphate + Undecaprenyl diphosphate  (cytoplasm)
   Genes: AYS51_RS05955
   MetaNetX MNXR55990

35. URFGTT, EC 2.1.1.-
   2-Octaprenyl-6-methoxy-1,4-benzoquinone + S-Adenosyl-L-methionine => 2-Octaprenyl-3-methyl-6-methoxy-1,4-benzoquinone + S-Adenosyl-L-homocysteine + proton  (cytoplasm)
   Genes: 992100.3.1491_13.peg
   MetaNetX MNXR56039

Genes: AYS51_RS07780, WP_000816553.1, AYS51_RS04080, AYS51_RS02295, WP_000967165.1, AYS51_RS05385, WP_000893821.1, 992100.3.674_5_4.peg, AYS51_RS02385, WP_001874782.1, AYS51_RS00950, AYS51_RS07335, AYS51_RS02810, 992100.3.1295_3.peg, 992100.3.69_3.peg, AYS51_RS07265, WP_000666666.1, AYS51_RS05610, WP_000703478.1, AYS51_RS02300, AYS51_RS02935, WP_000897529.1, AYS51_RS06880, WP_000890980.1, AYS51_RS05955, 992100.3.1491_13.peg